One subsystem of Model Exported from COBRA Toolbox (emilpaulitz/PCM), a genome-scale metabolic model of an organism or community that the file does not name: 26 reactions and 7 genes.

reaction | equation | compartment | EC | gene rule | PMID
monogalactosyldiacylglycerol synthase | UDP-alpha-D-galactose [chloroplast] + [GL0201] DG(16:0/16:0) [chloroplastMembrane] → Uridine diphosphate [chloroplast] + H+, proton [chloroplast] + [GL0501] MGDG(16:0/16:0) [chloroplastMembrane] | several | 2.4.1.46 | lcl_NW_015809766.1_prot_XP_016495919.1_10194 or lcl_NW_015904007.1_prot_XP_016454149.1_48205 | 11553816
palmitoyl-(glycerolipid) 7-desaturase | O2, oxygen [chloroplast] + 2 H+, proton [chloroplast] + 2 Reduced ferredoxin [chloroplast] + [GL0501] MGDG(16:0/16:0) [chloroplastMembrane] → 2 H2O, water [chloroplast] + 2 Oxidized ferredoxin [chloroplast] + [GL0501] MGDG(16:0/16:1(7Z)) [chloroplastMembrane] | several | 1.14.19.42 | LOC107811213 or lcl_NW_015942878.1_prot_XP_016486217.1_77076 | 15579662
palmitoyl-(glycerolipid) 7-desaturase | O2, oxygen [chloroplast] + 2 H+, proton [chloroplast] + 2 Reduced ferredoxin [chloroplast] + [GL0501] MGDG(16:0/16:1(7Z)) [chloroplastMembrane] → 2 H2O, water [chloroplast] + 2 Oxidized ferredoxin [chloroplast] + [GL0501] MGDG(16:1(7Z)/16:1(7Z)) [chloroplastMembrane] | several | 1.14.19.42 | LOC107811213 or lcl_NW_015942878.1_prot_XP_016486217.1_77076 | 15579662
omega-6 fatty acid desaturase, chloroplastic | O2, oxygen [chloroplast] + 2 H+, proton [chloroplast] + 2 Reduced ferredoxin [chloroplast] + [GL0501] MGDG(16:1(7Z)/16:1(7Z)) [chloroplastMembrane] → 2 H2O, water [chloroplast] + 2 Oxidized ferredoxin [chloroplast] + [GL0501] MGDG(16:1(7Z)/16:2(7Z,10Z)) [chloroplastMembrane] | several | 1.14.19.23 | LOC107759483 or LOC107809769 | -
omega-6 fatty acid desaturase, chloroplastic | O2, oxygen [chloroplast] + 2 H+, proton [chloroplast] + 2 Reduced ferredoxin [chloroplast] + [GL0501] MGDG(16:1(7Z)/16:2(7Z,10Z)) [chloroplastMembrane] → 2 H2O, water [chloroplast] + 2 Oxidized ferredoxin [chloroplast] + [GL0501] MGDG(16:2(7Z,10Z)/16:2(7Z,10Z)) [chloroplastMembrane] | several | 1.14.19.23 | LOC107759483 or LOC107809769 | -
sn-2 acyl-lipid omega-3 desaturase, chloroplastic | O2, oxygen [chloroplast] + 2 H+, proton [chloroplast] + 2 Reduced ferredoxin [chloroplast] + [GL0501] MGDG(16:2(7Z,10Z)/16:2(7Z,10Z)) [chloroplastMembrane] → 2 H2O, water [chloroplast] + 2 Oxidized ferredoxin [chloroplast] + [GL0501] MGDG(16:2(7Z,10Z)/16:3(7Z,10Z,13Z)) [chloroplastMembrane] | several | 1.14.19.35 | lcl_NW_015863602.1_prot_XP_016515722.1_28039 | 15545277
omega-6 fatty acid desaturase, chloroplastic | O2, oxygen [chloroplast] + 2 H+, proton [chloroplast] + 2 Reduced ferredoxin [chloroplast] + [GL0501] MGDG(16:0/16:1(7Z)) [chloroplastMembrane] → 2 H2O, water [chloroplast] + 2 Oxidized ferredoxin [chloroplast] + [GL0501] MGDG(16:0/16:2(7Z,10Z)) [chloroplastMembrane] | several | 1.14.19.23 | LOC107759483 or LOC107809769 | -
sn-2 acyl-lipid omega-3 desaturase, chloroplastic | O2, oxygen [chloroplast] + 2 H+, proton [chloroplast] + 2 Reduced ferredoxin [chloroplast] + [GL0501] MGDG(16:0/16:2(7Z,10Z)) [chloroplastMembrane] → 2 H2O, water [chloroplast] + 2 Oxidized ferredoxin [chloroplast] + [GL0501] MGDG(16:0/16:3(7Z,10Z,13Z)) [chloroplastMembrane] | several | 1.14.19.35 | lcl_NW_015863602.1_prot_XP_016515722.1_28039 | 15545277
palmitoyl-(glycerolipid) 7-desaturase | O2, oxygen [chloroplast] + 2 H+, proton [chloroplast] + 2 Reduced ferredoxin [chloroplast] + [GL0501] MGDG(18:1(9Z)/16:0), prokaryotic [chloroplastMembrane] → 2 H2O, water [chloroplast] + 2 Oxidized ferredoxin [chloroplast] + [GL0501] MGDG(18:1(9Z)/16:1(7Z)), prokaryotic [chloroplastMembrane] | several | 1.14.19.42 | LOC107811213 or lcl_NW_015942878.1_prot_XP_016486217.1_77076 | 15579662
omega-6 fatty acid desaturase, chloroplastic | O2, oxygen [chloroplast] + 2 H+, proton [chloroplast] + 2 Reduced ferredoxin [chloroplast] + [GL0501] MGDG(18:1(9Z)/16:1(7Z)), prokaryotic [chloroplastMembrane] → 2 H2O, water [chloroplast] + 2 Oxidized ferredoxin [chloroplast] + [GL0501] MGDG(18:2(9Z,12Z)/16:1(7Z)), prokaryotic [chloroplastMembrane] | several | 1.14.19.23 | LOC107759483 or LOC107809769 | -
omega-6 fatty acid desaturase, chloroplastic | O2, oxygen [chloroplast] + 2 H+, proton [chloroplast] + 2 Reduced ferredoxin [chloroplast] + [GL0501] MGDG(18:2(9Z,12Z)/16:1(7Z)), prokaryotic [chloroplastMembrane] → 2 H2O, water [chloroplast] + 2 Oxidized ferredoxin [chloroplast] + [GL0501] MGDG(18:2(9Z,12Z)/16:2(7Z,10Z)), prokaryotic [chloroplastMembrane] | several | 1.14.19.23 | LOC107759483 or LOC107809769 | -
sn-2 acyl-lipid omega-3 desaturase, chloroplastic | O2, oxygen [chloroplast] + 2 H+, proton [chloroplast] + 2 Reduced ferredoxin [chloroplast] + [GL0501] MGDG(18:2(9Z,12Z)/16:2(7Z,10Z)), prokaryotic [chloroplastMembrane] → 2 H2O, water [chloroplast] + 2 Oxidized ferredoxin [chloroplast] + [GL0501] MGDG(18:2(9Z,12Z)/16:3(7Z,10Z,13Z)), prokaryotic [chloroplastMembrane] | several | 1.14.19.35 | lcl_NW_015863602.1_prot_XP_016515722.1_28039 | 15545277
sn-2 acyl-lipid omega-3 desaturase, chloroplastic | O2, oxygen [chloroplast] + 2 H+, proton [chloroplast] + 2 Reduced ferredoxin [chloroplast] + [GL0501] MGDG(18:2(9Z,12Z)/16:3(7Z,10Z,13Z)), prokaryotic [chloroplastMembrane] → 2 H2O, water [chloroplast] + 2 Oxidized ferredoxin [chloroplast] + [GL0501] MGDG(18:3(9Z,12Z,15Z)/16:3(7Z,10Z,13Z)), prokaryotic [chloroplastMembrane] | several | 1.14.19.35 | lcl_NW_015863602.1_prot_XP_016515722.1_28039 | 15545277
sn-2 acyl-lipid omega-3 desaturase, chloroplastic | O2, oxygen [chloroplast] + 2 H+, proton [chloroplast] + 2 Reduced ferredoxin [chloroplast] + [GL0501] MGDG(18:2(9Z,12Z)/16:2(7Z,10Z)), prokaryotic [chloroplastMembrane] → 2 H2O, water [chloroplast] + 2 Oxidized ferredoxin [chloroplast] + [GL0501] MGDG(18:3(9Z,12Z,15Z)/16:2(7Z,10Z)), prokaryotic [chloroplastMembrane] | several | 1.14.19.35 | lcl_NW_015863602.1_prot_XP_016515722.1_28039 | 15545277
sn-2 acyl-lipid omega-3 desaturase, chloroplastic | O2, oxygen [chloroplast] + 2 H+, proton [chloroplast] + 2 Reduced ferredoxin [chloroplast] + [GL0501] MGDG(18:3(9Z,12Z,15Z)/16:2(7Z,10Z)), prokaryotic [chloroplastMembrane] → 2 H2O, water [chloroplast] + 2 Oxidized ferredoxin [chloroplast] + [GL0501] MGDG(18:3(9Z,12Z,15Z)/16:3(7Z,10Z,13Z)), prokaryotic [chloroplastMembrane] | several | 1.14.19.35 | lcl_NW_015863602.1_prot_XP_016515722.1_28039 | 15545277
omega-6 fatty acid desaturase, chloroplastic | O2, oxygen [chloroplast] + 2 H+, proton [chloroplast] + 2 Reduced ferredoxin [chloroplast] + [GL0501] MGDG(18:1(9Z)/16:1(7Z)), prokaryotic [chloroplastMembrane] → 2 H2O, water [chloroplast] + 2 Oxidized ferredoxin [chloroplast] + [GL0501] MGDG(18:1(9Z)/16:2(7Z,10Z)), prokaryotic [chloroplastMembrane] | several | 1.14.19.23 | LOC107759483 or LOC107809769 | -
omega-6 fatty acid desaturase, chloroplastic | O2, oxygen [chloroplast] + 2 H+, proton [chloroplast] + 2 Reduced ferredoxin [chloroplast] + [GL0501] MGDG(18:1(9Z)/16:2(7Z,10Z)), prokaryotic [chloroplastMembrane] → 2 H2O, water [chloroplast] + 2 Oxidized ferredoxin [chloroplast] + [GL0501] MGDG(18:2(9Z,12Z)/16:2(7Z,10Z)), prokaryotic [chloroplastMembrane] | several | 1.14.19.23 | LOC107759483 or LOC107809769 | -
omega-6 fatty acid desaturase, chloroplastic | O2, oxygen [chloroplast] + 2 H+, proton [chloroplast] + 2 Reduced ferredoxin [chloroplast] + [GL0501] DGDG(18:1(9Z)/16:0), prokaryotic [chloroplastMembrane] → 2 H2O, water [chloroplast] + 2 Oxidized ferredoxin [chloroplast] + [GL0501] DGDG(18:2(9Z,12Z)/16:0), prokaryotic [chloroplastMembrane] | several | 1.14.19.23 | LOC107759483 or LOC107809769 | -
sn-2 acyl-lipid omega-3 desaturase, chloroplastic | O2, oxygen [chloroplast] + 2 H+, proton [chloroplast] + 2 Reduced ferredoxin [chloroplast] + [GL0501] DGDG(18:2(9Z,12Z)/16:0), prokaryotic [chloroplastMembrane] → 2 H2O, water [chloroplast] + 2 Oxidized ferredoxin [chloroplast] + [GL0501] DGDG(18:3(9Z,12Z,15Z)/16:0), prokaryotic [chloroplastMembrane] | several | 1.14.19.35 | lcl_NW_015863602.1_prot_XP_016515722.1_28039 | 15545277
omega-6 fatty acid desaturase, chloroplastic | O2, oxygen [chloroplast] + 2 H+, proton [chloroplast] + 2 Reduced ferredoxin [chloroplast] + [GL0501] DGDG(18:1(9Z)/16:2(7Z,10Z)), prokaryotic [chloroplastMembrane] → 2 H2O, water [chloroplast] + 2 Oxidized ferredoxin [chloroplast] + [GL0501] DGDG(18:2(9Z,12Z)/16:2(7Z,10Z)), prokaryotic [chloroplastMembrane] | several | 1.14.19.23 | LOC107759483 or LOC107809769 | -
sn-2 acyl-lipid omega-3 desaturase, chloroplastic | O2, oxygen [chloroplast] + 2 H+, proton [chloroplast] + 2 Reduced ferredoxin [chloroplast] + [GL0501] DGDG(18:2(9Z,12Z)/16:2(7Z,10Z)), prokaryotic [chloroplastMembrane] → 2 H2O, water [chloroplast] + 2 Oxidized ferredoxin [chloroplast] + [GL0501] DGDG(18:3(9Z,12Z,15Z)/16:2(7Z,10Z)), prokaryotic [chloroplastMembrane] | several | 1.14.19.35 | lcl_NW_015863602.1_prot_XP_016515722.1_28039 | 15545277
omega-6 fatty acid desaturase, chloroplastic | O2, oxygen [chloroplast] + 2 H+, proton [chloroplast] + 2 Reduced ferredoxin [chloroplast] + [GL0501] DGDG(16:1(7Z)/16:1(7Z)) [chloroplastMembrane] → 2 H2O, water [chloroplast] + 2 Oxidized ferredoxin [chloroplast] + [GL0501] DGDG(16:1(7Z)_16:2(7Z,10Z)) [chloroplastMembrane] | several | 1.14.19.23 | LOC107759483 or LOC107809769 | -
omega-6 fatty acid desaturase, chloroplastic | O2, oxygen [chloroplast] + 2 H+, proton [chloroplast] + 2 Reduced ferredoxin [chloroplast] + [GL0501] DGDG(16:1(7Z)_16:2(7Z,10Z)) [chloroplastMembrane] → 2 H2O, water [chloroplast] + 2 Oxidized ferredoxin [chloroplast] + [GL0501] DGDG(16:2(7Z,10Z)/16:2(7Z,10Z)) [chloroplastMembrane] | several | 1.14.19.23 | LOC107759483 or LOC107809769 | -
sn-2 acyl-lipid omega-3 desaturase, chloroplastic | O2, oxygen [chloroplast] + 2 H+, proton [chloroplast] + 2 Reduced ferredoxin [chloroplast] + [GL0501] DGDG(16:2(7Z,10Z)/16:2(7Z,10Z)) [chloroplastMembrane] → 2 H2O, water [chloroplast] + 2 Oxidized ferredoxin [chloroplast] + [GL0501] DGDG(16:2(7Z,10Z)/16:3(7Z,10Z,13Z)) [chloroplastMembrane] | several | 1.14.19.35 | lcl_NW_015863602.1_prot_XP_016515722.1_28039 | 15545277
sn-2 acyl-lipid omega-3 desaturase, chloroplastic | O2, oxygen [chloroplast] + 2 H+, proton [chloroplast] + 2 Reduced ferredoxin [chloroplast] + [GL0501] DGDG(18:2(9Z,12Z)/16:3(7Z,10Z,13Z)), prokaryotic [chloroplastMembrane] → 2 H2O, water [chloroplast] + 2 Oxidized ferredoxin [chloroplast] + [GL0501] DGDG(18:3(9Z,12Z,15Z)/16:3(7Z,10Z,13Z)), prokaryotic [chloroplastMembrane] | several | 1.14.19.35 | lcl_NW_015863602.1_prot_XP_016515722.1_28039 | 15545277
monogalactosyldiacylglycerol synthase | UDP-alpha-D-galactose [chloroplast] + [GL0201] DG(18:1(9Z)/16:0), prokaryotic [chloroplastMembrane] → Uridine diphosphate [chloroplast] + H+, proton [chloroplast] + [GL0501] MGDG(18:1(9Z)/16:0), prokaryotic [chloroplastMembrane] | several | 2.4.1.46 | lcl_NW_015809766.1_prot_XP_016495919.1_10194 or lcl_NW_015904007.1_prot_XP_016454149.1_48205 | 11553816

Genes: lcl_NW_015809766.1_prot_XP_016495919.1_10194, lcl_NW_015904007.1_prot_XP_016454149.1_48205, LOC107811213, lcl_NW_015942878.1_prot_XP_016486217.1_77076, LOC107759483, LOC107809769, lcl_NW_015863602.1_prot_XP_016515722.1_28039

Subsystem: galactolipid synthesis, prokaryotic pathway